A KEGG organism pathway
Organism: Stutzerimonas stutzeri DSM 4166 (Prokaryotes > Bacteria > other Gammaproteobacteria > Stutzerimonas)
Derived from the reference map by orthology, which does not show that the pathway is active here.

Reaction sequence 1 (genes listed for only part of it)
1. GTP => Formamidopyrimidine nucleoside triphosphate. GTP + H2O <=> Formamidopyrimidine nucleoside triphosphate (R00428, EC 3.5.4.16). Catalysed by GTP cyclohydrolase IA: folE (PSTAA_2359), folE-1 (PSTAA_2003).
2. Formamidopyrimidine nucleoside triphosphate => 2,5-Diaminopyrimidine nucleoside triphosphate. Formamidopyrimidine nucleoside triphosphate + H2O <=> 2,5-Diaminopyrimidine nucleoside triphosphate + Formate (R05046, EC 3.5.4.16). Catalysed by GTP cyclohydrolase IA: folE, folE-1.
3. 2,5-Diaminopyrimidine nucleoside triphosphate <=> 2,5-Diamino-6-(5'-triphosphoryl-3',4'-trihydroxy-2'-oxopentyl)-amino-4-oxopyrimidine (R05048, EC 3.5.4.16). Catalysed by GTP cyclohydrolase IA: folE, folE-1.
4. 2,5-Diamino-6-(5'-triphosphoryl-3',4'-trihydroxy-2'-oxopentyl)-amino-4-oxopyrimidine => 7,8-Dihydroneopterin 3'-triphosphate. 7,8-Dihydroneopterin 3'-triphosphate + H2O <=> 2,5-Diamino-6-(5'-triphosphoryl-3',4'-trihydroxy-2'-oxopentyl)-amino-4-oxopyrimidine (R04639, EC 3.5.4.16). Catalysed by GTP cyclohydrolase IA: folE, folE-1.
5. 7,8-Dihydroneopterin 3'-triphosphate => Dihydroneopterin phosphate. Reaction R04638. No gene is listed for this step.
6. Dihydroneopterin phosphate => 7,8-Dihydroneopterin. Reaction R04621. No gene is listed for this step.
- Alternative to steps 5-6: 7,8-Dihydroneopterin 3'-triphosphate => 7,8-Dihydroneopterin. 7,8-Dihydroneopterin 3'-triphosphate + 3 H2O <=> 7,8-Dihydroneopterin + 3 Orthophosphate (R04620, EC 3.1.3.1). Catalysed by alkaline phosphatase D: PSTAA_3776.
7. 7,8-Dihydroneopterin => 6-(Hydroxymethyl)-7,8-dihydropterin. 7,8-Dihydroneopterin <=> Glycolaldehyde + 6-(Hydroxymethyl)-7,8-dihydropterin (R03504, EC 4.1.2.25). Catalysed by 7,8-dihydroneopterin aldolase/epimerase/oxygenase: folB-1 (PSTAA_0655).
8. 6-(Hydroxymethyl)-7,8-dihydropterin => 6-Hydroxymethyl-7,8-dihydropterin diphosphate. ATP + 6-(Hydroxymethyl)-7,8-dihydropterin <=> AMP + 6-Hydroxymethyl-7,8-dihydropterin diphosphate (R03503, EC 2.7.6.3). Catalysed by 2-amino-4-hydroxy-6-hydroxymethyldihydropteridine diphosphokinase: folK (PSTAA_3458), folK-1 (PSTAA_0656).
9. From the product of step 7: 6-(Hydroxymethyl)-7,8-dihydropterin => Dihydropteroate. 6-(Hydroxymethyl)-7,8-dihydropterin + 4-Aminobenzoate <=> Dihydropteroate + H2O (R03066, EC 2.5.1.15). Catalysed by dihydropteroate synthase: folP (PSTAA_3481).
10. From the product of step 8: 6-Hydroxymethyl-7,8-dihydropterin diphosphate => Dihydropteroate. 6-Hydroxymethyl-7,8-dihydropterin diphosphate + 4-Aminobenzoate <=> Diphosphate + Dihydropteroate (R03067, EC 2.5.1.15). Catalysed by dihydropteroate synthase: folP.
11. Dihydropteroate => Dihydrofolate. ATP + Dihydropteroate + L-Glutamate <=> ADP + Orthophosphate + Dihydrofolate (R02237, EC 6.3.2.12, 6.3.2.17). Catalysed by dihydrofolate synthase / folylpolyglutamate synthase: folC (PSTAA_1799).
12. Dihydrofolate <=> Tetrahydrofolate. Tetrahydrofolate + NAD+ <=> Dihydrofolate + NADH + H+ (R00936, EC 1.5.1.3). Catalysed by dihydrofolate reductase: folA (PSTAA_4168); dihydromonapterin reductase / dihydrofolate reductase: PSTAA_1097. Alternatively: Tetrahydrofolate + NADP+ <=> Dihydrofolate + NADPH + H+ (R00939, EC 1.5.1.3). Catalysed by dihydrofolate reductase: folA; dihydromonapterin reductase / dihydrofolate reductase: PSTAA_1097.

Reaction sequence 2
1. GTP => Formamidopyrimidine nucleoside triphosphate. Reaction R00428 (folE, folE-1), as in step 1 of reaction sequence 1.
2. Formamidopyrimidine nucleoside triphosphate => 2,5-Diaminopyrimidine nucleoside triphosphate. Reaction R05046 (folE, folE-1), as in step 2 of reaction sequence 1.
3. 2,5-Diaminopyrimidine nucleoside triphosphate => 2,5-Diamino-6-(5'-triphosphoryl-3',4'-trihydroxy-2'-oxopentyl)-amino-4-oxopyrimidine. Reaction R05048 (folE, folE-1), as in step 3 of reaction sequence 1.
4. 2,5-Diamino-6-(5'-triphosphoryl-3',4'-trihydroxy-2'-oxopentyl)-amino-4-oxopyrimidine => 7,8-Dihydroneopterin 3'-triphosphate. Reaction R04639 (folE, folE-1), as in step 4 of reaction sequence 1.
5. 7,8-Dihydroneopterin 3'-triphosphate => 6-Carboxy-5,6,7,8-tetrahydropterin. 7,8-Dihydroneopterin 3'-triphosphate + H2O <=> 6-Carboxy-5,6,7,8-tetrahydropterin + Acetaldehyde + Triphosphate (R09959, EC 4.1.2.50). Catalysed by 6-pyruvoyltetrahydropterin/6-carboxytetrahydropterin synthase: PSTAA_2343.
6. 6-Carboxy-5,6,7,8-tetrahydropterin => 7-Carboxy-7-carbaguanine. 6-Carboxy-5,6,7,8-tetrahydropterin <=> 7-Carboxy-7-carbaguanine + Ammonia (R10002, EC 4.3.99.3). Catalysed by 7-carboxy-7-deazaguanine synthase: PSTAA_2923.
7. 7-Carboxy-7-carbaguanine => 7-Cyano-7-carbaguanine. 2 ATP + Ammonia + 7-Carboxy-7-carbaguanine <=> 2 AMP + 2 Diphosphate + 7-Cyano-7-carbaguanine (R09978, EC 6.3.4.20). Catalysed by 7-cyano-7-deazaguanine synthase: exsB (PSTAA_2922).
8. 7-Cyano-7-carbaguanine => 7-Aminomethyl-7-carbaguanine. 7-Aminomethyl-7-carbaguanine + 2 NADP+ <=> 7-Cyano-7-carbaguanine + 2 NADPH + 2 H+ (R07605, EC 1.7.1.13). Catalysed by 7-cyano-7-deazaguanine reductase: queF (PSTAA_1682).

Reaction sequence 3
1. GTP => (8S)-3',8-Cyclo-7,8-dihydroguanosine 5'-triphosphate. GTP + S-Adenosyl-L-methionine + Reduced acceptor <=> (8S)-3',8-Cyclo-7,8-dihydroguanosine 5'-triphosphate + 5'-Deoxyadenosine + L-Methionine + Acceptor (R09394, EC 4.1.99.22). Catalysed by GTP 3',8-cyclase: moaA (PSTAA_0846), moaA2 (PSTAA_1884).
2. (8S)-3',8-Cyclo-7,8-dihydroguanosine 5'-triphosphate => Precursor Z. (8S)-3',8-Cyclo-7,8-dihydroguanosine 5'-triphosphate + H2O <=> Precursor Z + Diphosphate (R11372, EC 4.6.1.17). Catalysed by cyclic pyranopterin monophosphate synthase: moaC (PSTAA_1132).
3. Precursor Z => Molybdopterin. Precursor Z + 2 Thiocarboxy-[sulfur-carrier protein] <=> Molybdopterin + 2 Sulfur-carrier protein (R09395, EC 2.8.1.12). Catalysed by molybdopterin synthase catalytic subunit: moaE (PSTAA_1134).
4. Molybdopterin => Adenylated molybdopterin. ATP + Molybdopterin <=> Diphosphate + Adenylated molybdopterin (R09726, EC 2.7.7.75). Catalysed by molybdopterin adenylyltransferase: moaB2 (PSTAA_0847).
5. Adenylated molybdopterin => Molybdoenzyme molybdenum cofactor. Adenylated molybdopterin + Molybdate <=> Molybdoenzyme molybdenum cofactor + AMP + H2O (R09735, EC 2.10.1.1). Catalysed by molybdopterin molybdotransferase: moeA1 (PSTAA_0848).

Further reactions
- GTP => 2,5-Diamino-6-(5-phospho-D-ribosylamino)pyrimidin-4(3H)-one. GTP + 4 H2O <=> Formate + 2,5-Diamino-6-(5-phospho-D-ribosylamino)pyrimidin-4(3H)-one + 2 Orthophosphate (R00425, EC 3.5.4.25). Catalysed by GTP cyclohydrolase II: ribA (PSTAA_0783); 3,4-dihydroxy 2-butanone 4-phosphate synthase / GTP cyclohydrolase II: ribBA-1 (PSTAA_0777).
- 7,8-Dihydroneopterin 3'-triphosphate => 6-Pyruvoyltetrahydropterin. 7,8-Dihydroneopterin 3'-triphosphate <=> 6-Pyruvoyltetrahydropterin + Triphosphate (R04286, EC 4.2.3.12). Catalysed by 6-pyruvoyltetrahydropterin/6-carboxytetrahydropterin synthase: PSTAA_2343.
- 7,8-Dihydroneopterin 3'-triphosphate <=> 7,8-Dihydromonapterin 3'-triphosphate (R11082, EC 5.1.99.7). Catalysed by D-erythro-7,8-dihydroneopterin triphosphate epimerase: folX-1 (PSTAA_1096), folX-2 (PSTAA_2002).
- 7,8-Dihydroneopterin => 7,8-Dihydroxanthopterin. 7,8-Dihydroneopterin + Oxygen <=> 7,8-Dihydroxanthopterin + Formate + Glycolaldehyde (R11037, EC 1.13.11.81). Catalysed by 7,8-dihydroneopterin aldolase/epimerase/oxygenase: folB-1.
- 7,8-Dihydroneopterin <=> 7,8-Dihydromonapterin (R11073, EC 5.1.99.8). Catalysed by 7,8-dihydroneopterin aldolase/epimerase/oxygenase: folB-1.
- 7,8-Dihydromonapterin => 5,6,7,8-Tetrahydromonapterin. 5,6,7,8-Tetrahydromonapterin + NADP+ <=> 7,8-Dihydromonapterin + NADPH + H+ (R11019, EC 1.5.1.50). Catalysed by dihydromonapterin reductase / dihydrofolate reductase: PSTAA_1097.
- Dihydrofolate <=> Folate. Dihydrofolate + NAD+ <=> Folate + NADH + H+ (R02235, EC 1.5.1.3). Catalysed by dihydrofolate reductase: folA.
- Folate => Tetrahydrofolate. Tetrahydrofolate + 2 NAD+ <=> Folate + 2 NADH + 2 H+ (R00937, EC 1.5.1.3). Catalysed by dihydrofolate reductase: folA.
- Tetrahydrofolate <=> THF-L-glutamate. ATP + Tetrahydrofolate + L-Glutamate <=> ADP + Orthophosphate + THF-L-glutamate (R00942, EC 6.3.2.17). Catalysed by dihydrofolate synthase / folylpolyglutamate synthase: folC.
- Folate => Tetrahydrofolate. Tetrahydrofolate + 2 NADP+ <=> Folate + 2 NADPH + 2 H+ (R00940, EC 1.5.1.3). Catalysed by dihydrofolate reductase: folA.
- Dihydrofolate <=> Folate. Dihydrofolate + NADP+ <=> Folate + NADPH + H+ (R02236, EC 1.5.1.3). Catalysed by dihydrofolate reductase: folA.
- Tetrahydrobiopterin => 4a-Hydroxytetrahydrobiopterin. L-Phenylalanine + Tetrahydrobiopterin + Oxygen <=> L-Tyrosine + 4a-Hydroxytetrahydrobiopterin (R07211, EC 1.14.16.1). Catalysed by phenylalanine-4-hydroxylase: phhA (PSTAA_3659).
- 4a-Hydroxytetrahydrobiopterin => Dihydrobiopterin. 4a-Hydroxytetrahydrobiopterin <=> Dihydrobiopterin + H2O (R04734, EC 4.2.1.96). Catalysed by 4a-hydroxytetrahydrobiopterin dehydratase: phhB (PSTAA_3660).
- 7,8-Dihydrobiopterin => Tetrahydrobiopterin. Tetrahydrobiopterin + NADP+ <=> 7,8-Dihydrobiopterin + NADPH + H+ (R11765, EC 1.5.1.3). Catalysed by dihydrofolate reductase: folA.
- Molybdoenzyme molybdenum cofactor => Cytidylyl molybdenum cofactor. Molybdoenzyme molybdenum cofactor + CTP <=> Cytidylyl molybdenum cofactor + Diphosphate (R11582, EC 2.7.7.76). Catalysed by molybdenum cofactor cytidylyltransferase: PSTAA_0868.
- Chorismate => 4-Amino-4-deoxychorismate. Chorismate + L-Glutamine <=> 4-Amino-4-deoxychorismate + L-Glutamate (R01716, EC 2.6.1.85). Catalysed by para-aminobenzoate synthetase component I: pabB (PSTAA_2060).
- 4-Amino-4-deoxychorismate => 4-Aminobenzoate. 4-Amino-4-deoxychorismate <=> 4-Aminobenzoate + Pyruvate (R05553, EC 4.1.3.38). Catalysed by 4-amino-4-deoxychorismate lyase: pabC (PSTAA_2740).
- THF-polyglutamate <=> THF-polyglutamate. ATP + THF-polyglutamate(n) + L-Glutamate <=> ADP + Orthophosphate + THF-polyglutamate(n+1) (R04241, EC 6.3.2.17). Catalysed by dihydrofolate synthase / folylpolyglutamate synthase: folC.

This pathway is Folate biosynthesis - Stutzerimonas stutzeri DSM 4166.
KEGG pathway psr00790
Class: Metabolism > Metabolism of cofactors and vitamins

Modules complete in this genome
- Tetrahydrofolate biosynthesis, GTP => THF (M00126)
- Molybdenum cofactor biosynthesis, GTP => molybdenum cofactor (M00880)
- PreQ1 biosynthesis, GTP => 7-Aminomethyl-7-deazaguanine (M00988)
